Cardiolipin Biosynthesis CL(i-12:0/i-17:0/a-15:0/i-21:0) (SMP0052729, PW053637)

Organism: Homo sapiens
Category: Disease

Summary
Cardiolipin (CL) is an important component of the inner mitochondrial membrane where it constitutes about 20% of the total lipid composition. It is essential for the optimal function of numerous enzymes that are involved in mitochondrial energy metabolism. (Wikipedia) Cardiolipin biosynthesis occurs mainly in the mitochondria, but there also exists an alternative synthesis route for CDP-diacylglycerol that takes place in the endoplasmic reticulum. This second route may supplement this pathway. All membrane-localized enzymes are coloured dark green in the image. First, dihydroxyacetone phosphate (or glycerone phosphate) from glycolysis is used by the cytosolic enzyme glycerol-3-phosphate dehydrogenase [NAD(+)] to synthesize sn-glycerol 3-phosphate. Second, the mitochondrial outer membrane enzyme glycerol-3-phosphate acyltransferase esterifies an acyl-group to the sn-1 position of sn-glycerol 3-phosphate to form 1-acyl-sn-glycerol 3-phosphate (lysophosphatidic acid or LPA). Third, the enzyme 1-acyl-sn-glycerol-3-phosphate acyltransferase converts LPA into phosphatidic acid (PA or 1,2-diacyl-sn-glycerol 3-phosphate) by esterifying an acyl-group to the sn-2 position of the glycerol backbone. PA is then transferred to the inner mitochondrial membrane to continue cardiolipin synthesis. Fourth, magnesium-dependent phosphatidate cytidylyltransferase catalyzes the conversion of PA into CDP-diacylglycerol. Fifth, CDP-diacylglycerol--glycerol-3-phosphate 3-phosphatidyltransferase synthesizes phosphatidylglycerophosphate (PGP). Sixth, phosphatidylglycerophosphatase and protein-tyrosine phosphatase dephosphorylates PGP to form phosphatidylglycerol (PG). Last, cardiolipin synthase catalyzes the synthesis of cardiolipin by transferring a phosphatidyl group from a second CDP-diacylglycerol to PG. It requires a divalent metal cation cofactor. Newly synthesized cardiolipins undergo remodeling, a process carried out by the enzyme tafazzin. A mutated tafazzin gene disrupts this post-synthetic remodeling and causes Barth syndrome (BTHS), an X-linked human disease (PMID: 16973164). BTHS patients seem to lack acyl specificity and consequently, many potential cardiolipin species can exist (PMID: 16226238).

Steps
1. NADH + Dihydroxyacetone phosphate + Hydrogen Ion => NAD + Glycerol 3-phosphate; enzyme: Glycerol-3-phosphate dehydrogenase [NAD(+)], cytoplasmic (GPD1)
2. Isododecanoyl-CoA + Glycerol 3-phosphate => Coenzyme A + LPA(i-12:0/0:0); enzyme: Glycerol-3-phosphate acyltransferase 1, mitochondrial (GPAM)
3. LPA(i-12:0/0:0) + Isoheptadecanoyl-CoA => Coenzyme A + PA(i-12:0/i-17:0); enzyme: 1-acyl-sn-glycerol-3-phosphate acyltransferase epsilon (AGPAT5)
4. Cytidine triphosphate + PA(i-12:0/i-17:0) => CDP-DG(i-12:0/i-17:0) + Pyrophosphate; enzyme: Phosphatidate cytidylyltransferase 2 (CDS2); EC 2.7.7.41
5. CDP-DG(i-12:0/i-17:0) + Glycerol 3-phosphate => Cytidine monophosphate + PGP(i-12:0/i-17:0); enzyme: CDP-diacylglycerol--glycerol-3-phosphate 3-phosphatidyltransferase, mitochondrial (PGS1); EC 2.7.8.5
6. PGP(i-12:0/i-17:0) + Water => PG(i-12:0/i-17:0) + Phosphate; enzyme: Phosphatidylglycerophosphatase and protein-tyrosine phosphatase 1 (PTPMT1)
7. CDP-DG(a-15:0/i-21:0) + PG(i-12:0/i-17:0) => CL(i-12:0/i-17:0/a-15:0/i-21:0) + Cytidine monophosphate; enzyme: Cardiolipin synthase (CRLS1)

Linked pathways
Glycolysis via Dihydroxyacetone phosphate

Proteins
Phosphatidate cytidylyltransferase 2 (CDS2, O95674); Cardiolipin synthase (CRLS1, Q9UJA2); CDP-diacylglycerol--glycerol-3-phosphate 3-phosphatidyltransferase, mitochondrial (PGS1, Q32NB8); Glycerol-3-phosphate acyltransferase 1, mitochondrial (GPAM, Q9HCL2); Glycerol-3-phosphate dehydrogenase [NAD(+)], cytoplasmic (GPD1, P21695); Phosphatidylglycerophosphatase and protein-tyrosine phosphatase 1 (PTPMT1, Q8WUK0); 1-acyl-sn-glycerol-3-phosphate acyltransferase epsilon (AGPAT5, Q9NUQ2)

Metabolites
CDP-DG(a-15:0/i-21:0); CDP-DG(i-12:0/i-17:0); CL(i-12:0/i-17:0/a-15:0/i-21:0); Coenzyme A; Cytidine monophosphate; Cytidine triphosphate; Dihydroxyacetone phosphate; Glycerol 3-phosphate; Hydrogen Ion; Isododecanoyl-CoA; Isoheptadecanoyl-CoA; LPA(i-12:0/0:0); NAD; NADH; PA(i-12:0/i-17:0); PG(i-12:0/i-17:0); PGP(i-12:0/i-17:0); Phosphate; Pyrophosphate; Water

References
PMID 16678169, PMID 21173190, PMID 22409430, PMID 18238778, PMID 16460752, PMID 24549054, PMID 7772607, PMID 14702039, PMID 17974005